Reactions with no subsystem in Pseudomonas putida KT2440 (part 1 of 4)
Subsystem of Pseudomonas_putida_KT2440_SEED_model (auz107/DS_Lab), a genome-scale metabolic model of Pseudomonas putida KT2440. It holds 855 reactions.

1. P1 P4 Bis5 nucleosyl tetraphosphate nucleotidebisphosphohydrolase, EC 3.6.1.41
   H2O + AppppA <-> 2 ADP + 2 H+  (cytosol_0)
   Genes: unknown gene

2. S Hydroxydecanoyl CoA hydro lyase, EC 4.2.1.74
   (S)-Hydroxydecanoyl-CoA <-> (2E)-Decenoyl-CoA + H2O  (cytosol_0)
   Genes: unknown gene

3. S 3 Hydroxytetradecanoyl CoA NAD oxidoreductase, EC 1.1.1.35
   (S)-3-Hydroxytetradecanoyl-CoA + NAD <-> 3-Oxotetradecanoyl-CoA + NADH + H+  (cytosol_0)
   Genes: unknown gene

4. Lauroyl CoA acetyl CoA C acyltransferase, EC 2.3.1.16
   Lauroyl-CoA + Acetyl-CoA <-> 3-Oxotetradecanoyl-CoA + CoA  (cytosol_0)
   Genes: unknown gene

5. 2S 3R 3 Hydroxybutane 1 2 3 tricarboxylate pyruvate lyase, EC 4.1.3.30
   Methylisocitrate <-> Pyruvate + Succinate  (cytosol_0)
   Genes: unknown gene

6. 2 Aminoethylphosphonate pyruvate aminotransferase, EC 2.6.1.37
   Ciliatine + Pyruvate <-> L-Alanine + Phosphonoacetaldehyde  (cytosol_0)
   Genes: unknown gene

7. L Alanine 3 oxopropanoate aminotransferase, EC 2.6.1.18
   L-Alanine + 3-Oxo-2-methylpropanoate <-> Pyruvate + H+ + L-3-Amino-isobutyrate  (cytosol_0)
   Genes: unknown gene

8. chorismate pyruvate lyase 4 hydroxybenzoate forming, EC 4.1.3.40
   4-Hydroxybenzoate + Pyruvate <-> Chorismate  (cytosol_0)
   Genes: unknown gene

9. Chorismate pyruvate lyase amino accepting, EC 4.1.3.27
   Chorismate + L-Glutamine -> L-Glutamate + Pyruvate + H+ + Anthranilate  (cytosol_0)
   Genes: unknown gene

10. L Alanine 2 oxoglutarate aminotransferase, EC 2.6.1.2
   2-Oxoglutarate + L-Alanine <-> L-Glutamate + Pyruvate  (cytosol_0)
   Genes: unknown gene

11. Pyruvate carbon dioxide ligase ADP forming, EC 6.4.1.1
   Pyruvate + H2CO3 + ATP <-> ADP + H+ + Oxaloacetate + Phosphate  (cytosol_0)
   Genes: unknown gene

12. L Aspartate 2 oxoglutarate aminotransferase, EC 2.6.1.1
   2-Oxoglutarate + L-Aspartate <-> L-Glutamate + Oxaloacetate  (cytosol_0)
   Genes: unknown gene

13. L Valine 2 oxoglutarate aminotransferase, EC 2.6.1.6
   2-Oxoglutarate + L-Valine <-> L-Glutamate + 3-Methyl-2-oxobutanoate  (cytosol_0)
   Genes: unknown gene

14. 5 Amino 2 oxopentanoate 2 oxoglutarate aminotransferase, EC 2.6.1.9
   L-histidinol-phosphate + 2-Oxoglutarate <-> L-Glutamate + imidazole acetol-phosphate  (cytosol_0)
   Genes: unknown gene

15. N Succinyl L 2 6 diaminoheptanedioate 2 ocoglytarate, EC 2.6.1.17
   N-Succinyl-L-2,6-diaminopimelate + 2-Oxoglutarate <-> L-Glutamate + N-Succinyl-L-2-amino-6-oxopimelate  (cytosol_0)
   Genes: unknown gene

16. 2 keto 4 methylthiobutyrate transamination, EC 2.6.1.5
   L-Glutamate + 4-methylthio 2-oxobutyrate <-> L-Methionine + 2-Oxoglutarate  (cytosol_0)
   Genes: unknown gene

17. 2 5 dioxopentanoate NADP 5 oxidoreductase, EC 1.2.1.26
   H2O + NADP + 2,5-Dioxopentanoate <-> 2-Oxoglutarate + NADPH + 3 H+  (cytosol_0)
   Genes: unknown gene

18. Isocitrate NADP oxidoreductase decarboxylating, EC 1.1.1.42
   NADP + Isocitrate <-> 2-Oxoglutarate + NADPH + CO2  (cytosol_0)
   Genes: unknown gene

19. L 2 4 diaminobutyrate 2 oxoglutarate 4 aminotransferase, EC 2.6.1.76
   L-Glutamate + L-Aspartate4-semialdehyde <-> 2-Oxoglutarate + L-2,4-Diaminobutyrate  (cytosol_0)
   Genes: unknown gene

20. L Glutamate NADP oxidoreductase deaminating, EC 1.4.1.4
   L-Glutamate + H2O + NADP <-> 2-Oxoglutarate + NH3 + NADPH + H+  (cytosol_0)
   Genes: unknown gene

21. 4 Aminobutanoate 2 oxoglutarate aminotransferase, EC 2.6.1.19
   2-Oxoglutarate + GABA <-> L-Glutamate + 4-Oxobutanoate  (cytosol_0)
   Genes: unknown gene

22. Tetrahydrofolate L glutamate gamma ligase ADP forming, EC 6.3.2.17
   L-Glutamate + ATP + Tetrahydrofolate <-> THF-L-glutamate + ADP + 2 H+ + Phosphate  (cytosol_0)
   Genes: unknown gene

23. 3 Aminopropanoate 2 oxoglutarate aminotransferase, EC 2.6.1.19
   beta-Alanine + 2-Oxoglutarate <-> L-Glutamate + 3-Oxopropanoate  (cytosol_0)
   Genes: unknown gene

24. 3 Phosphoserine 2 oxoglutarate aminotransferase, EC 2.6.1.52
   2-Oxoglutarate + phosphoserine <-> L-Glutamate + 3-Phosphonooxypyruvate  (cytosol_0)
   Genes: unknown gene

25. L Phenylalanine 2 oxoglutarate aminotransferase, EC 2.6.1.58
   2-Oxoglutarate + L-Phenylalanine <-> L-Glutamate + Phenylpyruvate  (cytosol_0)
   Genes: unknown gene

26. L Tyrosine 2 oxoglutarate aminotransferase, EC 2.6.1.5
   2-Oxoglutarate + L-Tyrosine <-> L-Glutamate + p-hydroxyphenylpyruvate  (cytosol_0)
   Genes: unknown gene

27. L Leucine 2 oxoglutarate aminotransferase, EC 2.6.1.6
   2-Oxoglutarate + L-Leucine <-> L-Glutamate + 4MOP  (cytosol_0)
   Genes: unknown gene

28. L Isoleucine 2 oxoglutarate aminotransferase, EC 2.6.1.42
   2-Oxoglutarate + L-Isoleucine <-> L-Glutamate + 3MOP  (cytosol_0)
   Genes: unknown gene

29. O Phospho 4 hydroxy L threonine 2 oxoglutarate aminotransferase, EC 2.6.1.52
   2-Oxoglutarate + 4-(Phosphonooxy)-threonine <-> L-Glutamate + 2-Oxo-3-hydroxy-4-phosphobutanoate  (cytosol_0)
   Genes: unknown gene

30. N2 Acetyl L ornithine L glutamate N acetyltransferase, EC 2.3.1.35
   L-Glutamate + N-Acetylornithine <-> N-Acetyl-L-glutamate + Ornithine  (cytosol_0)
   Genes: unknown gene

31. Carbamoyl phosphate L ornithine carbamoyltransferase, EC 2.1.3.3
   Carbamoylphosphate + Ornithine <-> H+ + Citrulline + Phosphate  (cytosol_0)
   Genes: unknown gene

32. L Citrulline L aspartate ligase AMP forming, EC 6.3.4.5
   L-Aspartate + ATP + Citrulline -> AMP + L-Argininosuccinate + H+ + PPi  (cytosol_0)
   Genes: unknown gene

33. N L Argininosuccinate arginie lyase, EC 4.3.2.1
   L-Argininosuccinate <-> Fumarate + L-Arginine  (cytosol_0)
   Genes: unknown gene

34. succinyl CoA L arginine N2 succinyltransferase, EC 2.3.1.109
   L-Arginine + Succinyl-CoA <-> N2-Succinyl-L-arginine + CoA + H+  (cytosol_0)
   Genes: unknown gene

35. N2 succinyl L arginine iminohydrolase decarboxylating, EC 3.5.3.23
   N2-Succinyl-L-arginine + 2 H2O + 2 H+ -> N2-Succinyl-L-ornithine + 2 NH3 + CO2  (cytosol_0)
   Genes: unknown gene

36. L Arginine tRNAArg ligase AMP forming, EC 6.1.1.19
   tRNA(Arg) + L-Arginine + ATP -> AMP + L-Arginyl-tRNA + PPi  (cytosol_0)
   Genes: unknown gene

37. CustomReaction
   260 L-Threonyl-tRNA(Thr) + 10606 H2O + 148 L-Tyrosyl-tRNA(Tyr) + 263 L-Arginyl-tRNA + 101 L-Histidyl-tRNA(His) + 517 Glycyl-tRNA(Gly) + 265 L-Seryl-tRNA(Ser) + 289 L-Glutamyl-tRNA-Glu + 211 L-Isoleucyl-tRNA(Ile) + 139 L-Methionyl-tRNA + 205 L-Phenylalanyl-tRNA(Phe) + 244 L-Prolyl-tRNA(Pro) + 289 Gln-tRNA(Gln) + 332 L-Valyl-tRNA(Val) + 251 Asn-tRNA(Asn) + 57 L-Tryptophanyl-tRNA(Trp) + 14 C9607 + 488 L-Leucyl-tRNA + 271 L-Lysyl-tRNA + 251 L-Aspartyl-tRNA(Asp) + 10606 GTP + 91 L-Cysteinyl-tRNA(Cys) + 617 L-Alanyl-tRNA -> 211 tRNA(Ile) + 57 tRNA(Trp) + 101 tRNA(His) + 289 tRNA(Gln) + 251 tRNA(Asn) + 205 tRNA(Phe) + 244 tRNA(Pro) + 332 tRNA(Val) + 289 tRNA-Glu + C9610 + 148 tRNA(Tyr) + 260 tRNA(Thr) + 517 tRNA(Gly) + 271 tRNA(Lys) + 15909 H+ + 10606 Phosphate + 263 tRNA(Arg) + 139 tRNA(Met) + 14 C9608 + 617 tRNA(Ala) + 488 tRNA(Leu) + 10606 GDP + 14 Formate + 265 tRNA(Ser) + 91 tRNA(Cys) + 251 tRNA(Asp)  (cytosol_0)
   Genes: unknown gene

38. CustomReaction
   L-Methionine + C9608 + ATP -> AMP + PPi + C9609  (cytosol_0)
   Genes: unknown gene

39. CustomReaction
   10-Formyltetrahydrofolate + C9609 -> C9607 + Tetrahydrofolate  (cytosol_0)
   Genes: unknown gene

40. 10 Formyltetrahydrofolate 5 phosphoribosylglycinamide, EC 2.1.2.2
   GAR + 10-Formyltetrahydrofolate <-> N-Formyl-GAR + H+ + Tetrahydrofolate  (cytosol_0)
   Genes: unknown gene

41. glycine synthase, EC 2.1.2.10
   NAD + Glycine + Tetrahydrofolate <-> NH3 + 5-10-Methylenetetrahydrofolate + NADH + CO2  (cytosol_0)
   Genes: unknown gene

42. 5 10 Methylenetetrahydrofolate glycine hydroxymethyltransferase, EC 2.1.2.1
   5-10-Methylenetetrahydrofolate + H2O + Glycine <-> L-Serine + Tetrahydrofolate  (cytosol_0)
   Genes: unknown gene

43. serine O acetyltransferase, EC 2.3.1.30
   Acetyl-CoA + L-Serine -> O-Acetyl-L-serine + CoA  (cytosol_0)
   Genes: unknown gene

44. O3 Acetyl L serine acetate lyase adding hydrogen sulfide, EC 2.5.1.47
   O-Acetyl-L-serine + H2S -> H+ + L-Cysteine + Acetate  (cytosol_0)
   Genes: unknown gene

45. Acetate CoA ligase AMP forming, EC 6.2.1.1
   CoA + ATP + Acetate -> Acetyl-CoA + AMP + PPi  (cytosol_0)
   Genes: unknown gene

46. Hexanoyl CoA acetyl CoA C acyltransferase, EC 2.3.1.16
   Acetyl-CoA + Hexanoyl-CoA <-> CoA + 3-Oxooctanoyl-CoA  (cytosol_0)
   Genes: unknown gene

47. S Hydroxyoctanoyl CoA NAD oxidoreductase, EC 1.1.1.35
   NAD + (S)-Hydroxyoctanoyl-CoA <-> NADH + H+ + 3-Oxooctanoyl-CoA  (cytosol_0)
   Genes: unknown gene

48. Acetyl CoA acetyl CoA C acetyltransferase, EC 2.3.1.16
   Acetyl-CoA + Butyryl-CoA <-> CoA + 3-Oxohexanoyl-CoA  (cytosol_0)
   Genes: unknown gene

49. S Hydroxyhexanoyl CoA NAD oxidoreductase, EC 1.1.1.35
   NAD + (S)-Hydroxyhexanoyl-CoA <-> NADH + H+ + 3-Oxohexanoyl-CoA  (cytosol_0)
   Genes: unknown gene

50. Acetyl CoA orthophosphate acetyltransferase, EC 2.3.1.8
   Acetyl-CoA + Phosphate <-> CoA + Acetylphosphate  (cytosol_0)
   Genes: unknown gene

51. myristoyl CoA acetylCoA C myristoyltransferase, EC 2.3.1.16
   Myristoyl-CoA + Acetyl-CoA <-> CoA + 3-Oxopalmitoyl-CoA  (cytosol_0)
   Genes: unknown gene

52. S 3 Hydroxyhexadecanoyl CoA NAD oxidoreductase, EC 1.1.1.35
   NAD + (S)-3-Hydroxyhexadecanoyl-CoA <-> NADH + H+ + 3-Oxopalmitoyl-CoA  (cytosol_0)
   Genes: unknown gene

53. Acetyl CoA carbon dioxide ligase ADP forming, EC 6.4.1.2
   Acetyl-CoA + H2CO3 + ATP <-> Malonyl-CoA + ADP + H+ + Phosphate  (cytosol_0)
   Genes: unknown gene

54. malonyl ACP acyl carrier protein transferase, EC 2.3.1.39
   ACP + Malonyl-CoA <-> Malonyl-acyl-carrierprotein- + CoA  (cytosol_0)
   Genes: unknown gene

55. dodecanoyl acyl carrier protein malonyl acyl carrier protein, EC 2.3.1.86
   Malonyl-acyl-carrierprotein- + Dodecanoyl-ACP + H+ -> ACP + 3-oxotetradecanoyl-acp + CO2  (cytosol_0)
   Genes: unknown gene

56. 3R 3 Hydroxytetradecanoyl acyl carrier protein NADP, EC 2.3.1.86
   3-oxotetradecanoyl-acp + NADPH + H+ -> NADP + HMA  (cytosol_0)
   Genes: unknown gene

57. 3R 3 Hydroxypalmitoyl acyl carrier protein hydro lyase
   HMA -> Tetradecenoyl-ACP + H2O  (cytosol_0)
   Genes: unknown gene

58. Myristoyl acyl carrier protein synthase
   Tetradecenoyl-ACP + NADH + H+ -> NAD + Myristoyl-ACP  (cytosol_0)
   Genes: unknown gene

59. Tetradecanoyl acyl carrier protein malonyl acyl carrier protein, EC 2.3.1.86
   Malonyl-acyl-carrierprotein- + H+ + Myristoyl-ACP -> ACP + 3-oxohexadecanoyl-acp + CO2  (cytosol_0)
   Genes: unknown gene

60. CustomReaction
   3-oxohexadecanoyl-acp + NADPH + H+ -> NADP + C9431  (cytosol_0)
   Genes: unknown gene

61. CustomReaction
   C9431 -> Hexadecenoyl-ACP + H2O  (cytosol_0)
   Genes: unknown gene

62. Hexadecanoyl acyl carrier protein malonyl CoA C acyltransferase
   NAD + Palmitoyl-ACP <-> Hexadecenoyl-ACP + NADH + H+  (cytosol_0)
   Genes: unknown gene

63. CustomReaction
   (R)-3-Hydroxybutanoyl-[acyl-carrier protein] + CoA <-> ACP + (R)-3-Hydroxybutanoyl-CoA  (cytosol_0)
   Genes: unknown gene

64. S 3 Hydroxybutanoyl CoA 3 epimerase, EC 5.1.2.3
   (S)-3-Hydroxybutyryl-CoA <-> (R)-3-Hydroxybutanoyl-CoA  (cytosol_0)
   Genes: unknown gene

65. acetyl CoA acyl carrier protein S acetyltransferase, EC 2.3.1.86
   ACP + Acetyl-CoA -> Acetyl-ACP + CoA  (cytosol_0)
   Genes: unknown gene

66. Acyl acyl carrier protein malonyl acyl carrier protein, EC 2.3.1.86
   Malonyl-acyl-carrierprotein- + Acetyl-ACP + H+ -> ACP + Acetoacetyl-ACP + CO2  (cytosol_0)
   Genes: unknown gene

67. 3R 3 Hydroxybutanoyl acyl carrier protein NADP oxidoreductase, EC 2.3.1.86
   Acetoacetyl-ACP + NADPH + H+ -> (R)-3-Hydroxybutanoyl-[acyl-carrier protein] + NADP  (cytosol_0)
   Genes: unknown gene

68. 3R 3 Hydroxybutanoyl acyl carrier protein hydro lyase, EC 4.2.1.58
   (R)-3-Hydroxybutanoyl-[acyl-carrier protein] -> But-2-enoyl-[acyl-carrier protein] + H2O  (cytosol_0)
   Genes: unknown gene

69. Butyryl acyl carrier protein malonyl CoA, EC 1.3.1.9
   NADH + But-2-enoyl-[acyl-carrier protein] + H+ -> NAD + Butyryl-ACP  (cytosol_0)
   Genes: unknown gene

70. butyryl acyl carrier protein malonyl acyl carrier protein, EC 2.3.1.86
   Malonyl-acyl-carrierprotein- + Butyryl-ACP + H+ -> ACP + CO2 + 3-Oxohexanoyl-[acp]  (cytosol_0)
   Genes: unknown gene

71. 3R 3 Hydroxyhexanoyl acyl carrier protein NADP oxidoreductase, EC 2.3.1.86
   NADPH + H+ + 3-Oxohexanoyl-[acp] -> D-3-Hydroxyhexanoyl-[acp] + NADP  (cytosol_0)
   Genes: unknown gene

72. 3R 3 Hydroxybutanoyl acyl carrier protein hydro lyase, EC 2.3.1.86
   D-3-Hydroxyhexanoyl-[acp] -> (2E)-Hexenoyl-[acp] + H2O  (cytosol_0)
   Genes: unknown gene

73. Hexanoyl acyl carrier protein malonyl CoA, EC 1.3.1.9
   (2E)-Hexenoyl-[acp] + NADH + H+ -> Hexanoyl-ACP + NAD  (cytosol_0)
   Genes: unknown gene

74. hexanoyl acyl carrier protein malonyl acyl carrier protein, EC 2.3.1.86
   Malonyl-acyl-carrierprotein- + Hexanoyl-ACP + H+ -> 3-oxooctanoyl-acp + ACP + CO2  (cytosol_0)
   Genes: unknown gene

75. 3R 3 Hydroxyoctanoyl acyl carrier protein NADP oxidoreductase, EC 2.3.1.86
   3-oxooctanoyl-acp + NADPH + H+ -> (R)-3-Hydroxyoctanoyl-[acyl-carrier protein] + NADP  (cytosol_0)
   Genes: unknown gene

76. 3R 3 Hydroxybutanoyl acyl carrier protein hydro lyase, EC 2.3.1.86
   (R)-3-Hydroxyoctanoyl-[acyl-carrier protein] -> (2E)-Octenoyl-[acp] + H2O  (cytosol_0)
   Genes: unknown gene

77. Octanoyl acyl carrier protein malonyl CoA, EC 1.3.1.9
   (2E)-Octenoyl-[acp] + NADH + H+ -> NAD + Octanoyl-ACP  (cytosol_0)
   Genes: unknown gene

78. Octanoyl acyl carrier protein malonyl acyl carrier protein, EC 2.3.1.86
   Malonyl-acyl-carrierprotein- + Octanoyl-ACP + H+ -> ACP + CO2 + 3-oxodecanoyl-acp  (cytosol_0)
   Genes: unknown gene

79. 3R 3 Hydroxydecanoyl acyl carrier protein NADP oxidoreductase, EC 2.3.1.86
   NADPH + H+ + 3-oxodecanoyl-acp -> NADP + (R)-3-Hydroxydecanoyl-[acyl-carrier protein]  (cytosol_0)
   Genes: unknown gene

80. 3R 3 Hydroxybutanoyl acyl carrier protein hydro lyase, EC 2.3.1.86
   (R)-3-Hydroxydecanoyl-[acyl-carrier protein] -> (2E)-Decenoyl-[acp] + H2O  (cytosol_0)
   Genes: unknown gene

81. Decanoyl acyl carrier protein malonyl CoA, EC 1.3.1.9
   NADH + (2E)-Decenoyl-[acp] + H+ -> Decanoyl-ACP + NAD  (cytosol_0)
   Genes: unknown gene

82. Decanoyl acyl carrier protein malonyl acyl carrier protein, EC 2.3.1.86
   Malonyl-acyl-carrierprotein- + Decanoyl-ACP + H+ -> ACP + 3-oxododecanoyl-acp + CO2  (cytosol_0)
   Genes: unknown gene

83. 3R 3 Hydroxydodecanoyl acyl carrier protein NADP oxidoreductase, EC 2.3.1.86
   3-oxododecanoyl-acp + NADPH + H+ -> NADP + D-3-Hydroxydodecanoyl-[acp]  (cytosol_0)
   Genes: unknown gene

84. CustomReaction
   17 C9454 + 9 Dodecanoyl-ACP + 50 Glycerol-3-phosphate + 29 Palmitoyl-ACP + 7 (R)-3-Hydroxydecanoyl-[acyl-carrier protein] + 32 C9447 + 6 D-3-Hydroxydodecanoyl-[acp] -> 100 ACP + C9456  (cytosol_0)
   Genes: unknown gene

85. CustomReaction
   50 H+ + 50 CTP + C9456 -> C9567 + 50 PPi  (cytosol_0)
   Genes: unknown gene

86. CustomReaction
   C9567 + 50 L-Serine -> 50 CMP + C9571 + 50 H+  (cytosol_0)
   Genes: unknown gene

87. CustomReaction
   C9571 + 50 H+ -> 50 CO2 + C9572  (cytosol_0)
   Genes: unknown gene

88. Biomass
   6 CoA [cytosol_0] + 1000 AMP [cytosol_0] + 27600 PeptidoglycansubunitofEscherichiacoli [cytosol_0] + 44298 5-Methyltetrahydrofolate [cytosol_0] + 190082 ATP [cytosol_0] + 450 H+ [cytosol_0] + 400 NADPH [cytosol_0] + 151176 UTP [cytosol_0] + 5335 EC9598 [extracellular space] + 1354 C9572 [cytosol_0] + 3000 UDP-glucose [cytosol_0] + 10 FAD [cytosol_0] + 30009 Putrescine [cytosol_0] + 18114 dATP [cytosol_0] + 3 Succinyl-CoA [cytosol_0] + 28964 dCTP [cytosol_0] + 18114 TTP [cytosol_0] + 234568 Glycogen [cytosol_0] + 50 NADH [cytosol_0] + 28964 dGTP [cytosol_0] + 140060 CTP [cytosol_0] + 86 C9569 [cytosol_0] + Heme [cytosol_0] + 50 Acetyl-CoA [cytosol_0] + 1904 NAD [cytosol_0] + 209 C9570 [cytosol_0] + 130 NADP [cytosol_0] + 1000 C9610 [cytosol_0] + 225653 GTP [cytosol_0] -> 1000000 Biomass [cytosol_0] + 2000 Phosphate [cytosol_0] + 801127 PPi [cytosol_0]

89. CustomReaction
   C9569 + C9567 -> 50 CMP + C9570 + 50 H+  (cytosol_0)
   Genes: unknown gene

90. CustomReaction
   C9567 + 50 Glycerol-3-phosphate -> 50 CMP + C9568 + 50 H+  (cytosol_0)
   Genes: unknown gene

91. CustomReaction
   C9568 + 50 H2O -> C9569 + 50 Phosphate  (cytosol_0)
   Genes: unknown gene

92. 3R 3 Hydroxybutanoyl acyl carrier protein hydro lyase, EC 2.3.1.86
   D-3-Hydroxydodecanoyl-[acp] -> (2E)-Dodecenoyl-[acp] + H2O  (cytosol_0)
   Genes: unknown gene

93. Dodecanoyl acyl carrier protein malonyl CoA, EC 1.3.1.9
   (2E)-Dodecenoyl-[acp] + NADH + H+ -> Dodecanoyl-ACP + NAD  (cytosol_0)
   Genes: unknown gene

94. Pseudomonas lipid A reaction 2
   2 Dodecanoyl-ACP + Pseudomonas aeruginosa Lipid A precursor -> 2 ACP + Pseudomonas aeruginosa Lipid A  (cytosol_0)
   Genes: unknown gene

95. 3 deoxy D manno octulosonic acid transferase
   CMP-KDO + Pseudomonas aeruginosa Lipid A -> CMP + Pseudomonas aeruginosa KDO-lipidA + H+  (cytosol_0)
   Genes: unknown gene

96. 3 deoxy D manno octulosonic acid transferase
   CMP-KDO + Pseudomonas aeruginosa KDO-lipidA -> CMP + Pseudomonas aeruginosa KDO2-lipidA + H+  (cytosol_0)
   Genes: unknown gene

97. CustomReaction
   ADP-L-glycero-D-manno-heptose + Pseudomonas aeruginosa KDO2-lipidA -> Pseudomonas aeruginosa LPS core precursor 1 + KDO2-lipidA + ADP + H+  (cytosol_0)
   Genes: unknown gene

98. CustomReaction
   Pseudomonas aeruginosa LPS core precursor 1 + KDO2-lipidA + ADP-L-glycero-D-manno-heptose -> ADP + H+ + Pseudomonas aeruginosa LPS core precursor 2 + KDO2-lipidA  (cytosol_0)
   Genes: unknown gene

99. CustomReaction
   Carbamoylphosphate + Pseudomonas aeruginosa LPS core precursor 2 + KDO2-lipidA -> C9575 + Phosphate  (cytosol_0)
   Genes: unknown gene

100. CustomReaction
   C9575 + 3 ATP -> 3 ADP + 3 H+ + C9576  (cytosol_0)
   Genes: unknown gene

101. CustomReaction
   UDP-galactose + C9576 -> C9577 + H+ + UDP  (cytosol_0)
   Genes: unknown gene

102. CustomReaction
   C9577 + UDP-glucose -> H+ + C9578 + UDP  (cytosol_0)
   Genes: unknown gene

103. CustomReaction
   C9578 + L-Alanyl-tRNA -> C9579 + tRNA(Ala)  (cytosol_0)
   Genes: unknown gene

104. CustomReaction
   C9579 + UDP-glucose -> C9580 + H+ + UDP  (cytosol_0)
   Genes: unknown gene

105. CustomReaction
   C9580 + UDP-glucose -> C9581 + H+ + UDP  (cytosol_0)
   Genes: unknown gene

106. L Alanine tRNAAla ligase AMP forming, EC 6.1.1.7
   L-Alanine + tRNA(Ala) + ATP <-> AMP + PPi + L-Alanyl-tRNA  (cytosol_0)
   Genes: unknown gene

107. Pseudomonas UDP 3 O acylglucosamine acyltransferase
   D-3-Hydroxydodecanoyl-[acp] + UDP-3-O-(3OH-C10:0)-D-glucosamine -> ACP + UDP-2-NH-(3OH-C12:0),3-O-(3OH-C10:0)glucosamine  (cytosol_0)
   Genes: unknown gene

108. UDP sugar hydrolase
   H2O + UDP-2-NH-(3OH-C12:0),3-O-(3OH-C10:0)glucosamine -> UMP + 2 H+ + Pseudomonas aeruginosa Lipid X  (cytosol_0)
   Genes: unknown gene

109. UDPMurAcoyl L Ala D gamma Glu L Lys D Ala D Ala undecaprenyl, EC 2.7.8.13
   UDP-N-acetylmuramoyl-L-alanyl-D-glutamyl-6-carboxy-L-lysyl-D-alanyl- D-alanine + Undecaprenylphosphate <-> UMP + Undecaprenyl-diphospho-N-acetylmuramoyl-L-alanyl-D-glutamyl-meso-2-6-diaminopimeloyl-D-alanyl-D-alanine  (cytosol_0)
   Genes: unknown gene

110. UMP pyrophosphate phosphoribosyltransferase, EC 2.4.2.9
   UMP + PPi <-> PRPP + Uracil  (cytosol_0)
   Genes: unknown gene

111. IMP pyrophosphate phosphoribosyltransferase, EC 2.4.2.8
   PPi + IMP <-> PRPP + HYXN  (cytosol_0)
   Genes: unknown gene

112. N 5 Phospho D ribosylanthranilate pyrophosphate, EC 2.4.2.18
   PPi + N-5-phosphoribosyl-anthranilate <-> PRPP + Anthranilate  (cytosol_0)
   Genes: unknown gene

113. ATP D ribose 5 phosphate pyrophosphotransferase, EC 2.7.6.1
   ATP + ribose-5-phosphate <-> PRPP + AMP + H+  (cytosol_0)
   Genes: unknown gene

114. Orotidine 5 phosphate pyrophosphate phosphoribosyltransferase, EC 2.4.2.10
   PPi + Orotidylic acid <-> PRPP + Orotate  (cytosol_0)
   Genes: unknown gene

115. XMP pyrophosphate phosphoribosyltransferase, EC 2.4.2.22
   PPi + XMP <-> PRPP + XAN  (cytosol_0)
   Genes: unknown gene

116. 1 5 Phospho D ribosyl ATP pyrophosphate phosphoribosyl transferase, EC 2.4.2.17
   Phosphoribosyl-ATP + PPi <-> PRPP + ATP  (cytosol_0)
   Genes: unknown gene

117. 1 5 Phosphoribosyl 5 amino 4 imidazolecarboxamide pyrophosphate, EC 2.4.2.7
   AICAR + PPi <-> PRPP + 5-Amino-4-imidazolecarboxyamide  (cytosol_0)
   Genes: unknown gene

118. AMP pyrophosphate phosphoribosyltransferase, EC 2.4.2.7
   AMP + PPi <-> PRPP + Adenine  (cytosol_0)
   Genes: unknown gene

119. GMP pyrophosphate phosphoribosyltransferase, EC 2.4.2.7
   GMP + PPi <-> PRPP + Guanine  (cytosol_0)
   Genes: unknown gene

120. Nicotinate D ribonucleotide pyrophosphate phosphoribosyltransferase, EC 2.4.2.11
   Nicotinate ribonucleotide + PPi <-> PRPP + Niacin + H+  (cytosol_0)
   Genes: unknown gene

121. 5 Phosphoribosylamine pyrophosphate phosphoribosyltransferase, EC 2.4.2.14
   PRPP + L-Glutamine + H2O -> L-Glutamate + PPi + 5-Phosphoribosylamine  (cytosol_0)
   Genes: unknown gene

122. L Glutamate racemase, EC 5.1.1.3
   L-Glutamate <-> D-Glutamate  (cytosol_0)
   Genes: unknown gene

123. UDP N acetylmuramoyl L alanine D glutamate ligaseADP forming, EC 6.3.2.9
   D-Glutamate + ATP + UDP-N-acetylmuramoyl-L-alanine -> ADP + UDP-N-acetylmuramoyl-L-alanyl-D-glutamate + H+ + Phosphate  (cytosol_0)
   Genes: unknown gene

124. UDP N acetylmuramoyl L alanyl D glutamate meso 2 6, EC 6.3.2.13
   ATP + UDP-N-acetylmuramoyl-L-alanyl-D-glutamate + meso-2,6-Diaminopimelate -> ADP + H+ + UDP-N-acetylmuramoyl-L-alanyl-D-gamma-glutamyl-meso-2-6-diaminopimelate + Phosphate  (cytosol_0)
   Genes: unknown gene

125. UDP N acetylmuramoyl L alanyl D glutamyl meso 2 6, EC 6.3.2.10
   Ala-Ala + ATP + UDP-N-acetylmuramoyl-L-alanyl-D-gamma-glutamyl-meso-2-6-diaminopimelate -> ADP + UDP-N-acetylmuramoyl-L-alanyl-D-glutamyl-6-carboxy-L-lysyl-D-alanyl- D-alanine + H+ + Phosphate  (cytosol_0)
   Genes: unknown gene

126. N2 Acetyl L ornithine 2 oxoglutarate aminotransferase, EC 2.6.1.11
   2-Oxoglutarate + N-Acetylornithine <-> L-Glutamate + 2-Acetamido-5-oxopentanoate  (cytosol_0)
   Genes: unknown gene

127. L Glutamate tRNAGlu ligase AMP forming, EC 6.1.1.24
   L-Glutamate + tRNA-Glu + ATP -> L-Glutamyl-tRNA-Glu + AMP + PPi  (cytosol_0)
   Genes: unknown gene

128. L glutamate semialdehyde NADP, EC 1.2.1.70
   L-Glutamyl-tRNA-Glu + NADPH + H+ -> tRNA-Glu + NADP + L-Glutamate1-semialdehyde  (cytosol_0)
   Genes: unknown gene

129. S 4 Amino 5 oxopentanoate 4 5 aminomutase, EC 5.4.3.8
   L-Glutamate1-semialdehyde -> 5-Aminolevulinate  (cytosol_0)
   Genes: unknown gene

130. 5 Aminolevulinate hydro lyaseadding 5 aminolevulinate and, EC 4.2.1.24
   2 5-Aminolevulinate -> 2 H2O + Porphobilinogen + H+  (cytosol_0)
   Genes: unknown gene

131. Porphobilinogen ammonia lyase polymerizing, EC 4.3.1.8
   H2O + 4 Porphobilinogen -> 4 NH3 + Hydroxymethylbilane  (cytosol_0)
   Genes: unknown gene

132. Hydroxymethylbilane hydro lyasecyclizing, EC 4.2.1.75
   Hydroxymethylbilane -> H2O + UroporphyrinogenIII  (cytosol_0)
   Genes: unknown gene

133. Uroporphyrinogen III carboxy lyase, EC 4.1.1.37
   UroporphyrinogenIII + 4 H+ -> CoproporphyrinogenIII + 4 CO2  (cytosol_0)
   Genes: unknown gene

134. Coproporphyrinogen oxygen oxidoreductasedecarboxylating, EC 1.3.3.3
   CoproporphyrinogenIII + 2 H+ + O2 -> 2 H2O + 2 CO2 + ProtoporphyrinogenIX  (cytosol_0)
   Genes: unknown gene

135. Protoporphyrinogen IX oxygen oxidoreductase, EC 1.3.3.4
   3 O2 + 2 ProtoporphyrinogenIX -> 2 Protoporphyrin + 6 H2O  (cytosol_0)
   Genes: unknown gene

136. Mg protoporphyrin IX magnesium lyase, EC 6.6.1.1
   Mg + Protoporphyrin + H2O + ATP -> H+ + Phosphate + ADP + Mg-protoporphyrin IX  (cytosol_0)
   Genes: unknown gene

137. ferrochelatase
   Protoporphyrin + Fe2+ -> Heme + 2 H+  (cytosol_0)
   Genes: unknown gene

138. Heme O synthase
   Farnesyldiphosphate + Heme + H2O -> hemeO + PPi  (cytosol_0)
   Genes: unknown gene

139. Oxygen Independent coproporphyrinogen III oxidase
   2 NADPH + 2 ferrodoxin (oxidized form 4:2) + 2 S-Adenosyl-L-methionine + CoproporphyrinogenIII -> 2 L-Methionine + 2 ferrodoxin (reduced form 4:2) + 2 H+ + 2 5'-Deoxyadenosine + 2 NADP + 2 CO2 + ProtoporphyrinogenIX  (cytosol_0)
   Genes: unknown gene

140. L Methionine tRNAMet ligase AMP forming, EC 6.1.1.10
   L-Methionine + tRNA(Met) + ATP -> AMP + L-Methionyl-tRNA + PPi  (cytosol_0)
   Genes: unknown gene

141. ATP L methione S adenosyltransferase, EC 2.5.1.6
   L-Methionine + H2O + ATP -> S-Adenosyl-L-methionine + PPi + Phosphate  (cytosol_0)
   Genes: unknown gene

142. S Adenosyl L methionine 8 amino 7 oxononanoate aminotransferase, EC 2.6.1.62
   S-Adenosyl-L-methionine + 8-Amino-7-oxononanoate <-> S-Adenosyl-4-methylthio-2-oxobutanoate + 7-8-Diaminononanoate  (cytosol_0)
   Genes: unknown gene

143. 7 8 Diaminononanoate carbon dioxide cyclo ligase, EC 6.3.3.3
   ATP + CO2 + 7-8-Diaminononanoate <-> ADP + 3 H+ + Dethiobiotin + Phosphate  (cytosol_0)
   Genes: unknown gene

144. Dethiobiotin sulfur sulfurtransferase, EC 2.8.1.6
   2 S-Adenosyl-L-methionine + S + Dethiobiotin -> 2 L-Methionine + 2 5'-Deoxyadenosine + BIOT  (cytosol_0)
   Genes: unknown gene

145. Biotin CoA ligase AMP forming, EC 6.3.4.10
   ATP + H+ + BIOT -> Biotinyl-5-AMP + PPi  (cytosol_0)
   Genes: unknown gene

146. precorrin 3B C17 methyltransferase, EC 2.1.1.131
   S-Adenosyl-L-methionine + Cobalt-precorrin 3 <-> S-Adenosyl-homocysteine + Cobalt-precorrin 4  (cytosol_0)
   Genes: unknown gene

147. S Adenosyl L homocysteine hydrolase, EC 3.3.1.1
   H2O + S-Adenosyl-homocysteine <-> Homocysteine + Adenosine  (cytosol_0)
   Genes: unknown gene

148. 5 Methyltetrahydropteroyltri L glutamate L homocysteine, EC 2.1.1.14
   Homocysteine + 5-Methyltetrahydropteroyltri-L-glutamate -> L-Methionine + Tetrahydropteroyltri-L-glutamate  (cytosol_0)
   Genes: unknown gene

149. 5 Methyltetrahydrofolate L homocysteine S methyltransferase, EC 2.1.1.14
   Homocysteine + 5-Methyltetrahydrofolate -> L-Methionine + Tetrahydrofolate  (cytosol_0)
   Genes: unknown gene

150. 10 Formyltetrahydrofolate 5 phosphoribosyl 5 amino 4, EC 2.1.2.3
   AICAR + 10-Formyltetrahydrofolate <-> Tetrahydrofolate + FAICAR  (cytosol_0)
   Genes: unknown gene

151. 5 6 7 8 Tetrahydrofolate NADP oxidoreductase, EC 1.5.1.3
   NADP + Tetrahydrofolate <-> Dihydrofolate + NADPH + H+  (cytosol_0)
   Genes: unknown gene

152. Dihydrofolate NADP oxidoreductase, EC 1.5.1.3
   NADP + Dihydrofolate <-> Folate + NADPH  (cytosol_0)
   Genes: unknown gene

153. IMP 1 2 hydrolase decyclizing, EC 3.5.4.10
   FAICAR -> H2O + IMP  (cytosol_0)
   Genes: unknown gene

154. IMP NAD oxidoreductase, EC 1.1.1.205
   NAD + H2O + IMP -> NADH + H+ + XMP  (cytosol_0)
   Genes: unknown gene

155. Xanthosine 5 phosphate L glutamine amido ligase AMP forming, EC 6.3.5.2
   L-Glutamine + H2O + ATP + XMP -> L-Glutamate + GMP + AMP + 2 H+ + PPi  (cytosol_0)
   Genes: unknown gene

156. L Glutamate ammonia ligase ADP forming, EC 6.3.1.2
   L-Glutamate + NH3 + ATP -> L-Glutamine + ADP + H+ + Phosphate  (cytosol_0)
   Genes: unknown gene

157. adenosylcobyric acid synthase glutamine hydrolysing, EC 6.3.5.10
   4 L-Glutamine + 4 H2O + 4 ATP + Adenosyl cobyrinate diamide -> 4 L-Glutamate + 8 H+ + 4 Phosphate + 4 ADP + Adenosylcobyric acid  (cytosol_0)
   Genes: unknown gene

158. ATP L glutamate 5 phosphotransferase, EC 2.7.2.11
   L-Glutamate + ATP -> L-Glutamyl 5-phosphate + ADP  (cytosol_0)
   Genes: unknown gene

159. L Glutamate 5 semialdehyde NADP 5 oxidoreductase phosphorylationg, EC 1.2.1.41
   L-Glutamate5-semialdehyde + NADP + Phosphate <-> L-Glutamyl 5-phosphate + NADPH + H+  (cytosol_0)
   Genes: unknown gene

160. 7 8 dihydropteroate L glutamate ligase ADP forming, EC 6.3.2.17
   L-Glutamate + ATP + Dihydropteroate -> Dihydrofolate + ADP + Phosphate  (cytosol_0)
   Genes: unknown gene

161. L Glutamate L cysteine gamma ligase ADP forming, EC 6.3.2.2
   L-Glutamate + ATP + L-Cysteine -> gamma-Glutamylcysteine + ADP + H+ + Phosphate  (cytosol_0)
   Genes: unknown gene

162. gamma L Glutamyl L cysteine glycine ligase ADP forming, EC 6.3.2.3
   gamma-Glutamylcysteine + Glycine + ATP -> ADP + H+ + GSH + Phosphate  (cytosol_0)
   Genes: unknown gene

163. glutathione NADP oxidoreductase, EC 1.8.1.7
   NADP + 2 GSH <-> Oxidized glutathione + NADPH + H+  (cytosol_0)
   Genes: unknown gene

164. S Lactoylglutathione methylglyoxal lyase isomerizing, EC 4.4.1.5
   (R)-S-Lactoylglutathione <-> 2-Oxopropanal + GSH  (cytosol_0)
   Genes: unknown gene

165. Glutathione hydrogen peroxide oxidoreductase, EC 1.11.1.9
   H2O2 + 2 GSH -> 2 H2O + Oxidized glutathione  (cytosol_0)
   Genes: unknown gene

166. glutathione hydralase periplasmic, EC 3.4.11.4
   H2O + GSH -> L-Glutamate + Cys-Gly  (cytosol_0)
   Genes: unknown gene

167. Acetyl CoA L glutamate N acetyltransferase, EC 2.3.1.1
   L-Glutamate + Acetyl-CoA -> CoA + N-Acetyl-L-glutamate + H+  (cytosol_0)
   Genes: unknown gene

168. ATP N acetyl L glutamate 5 phosphotransferase, EC 2.7.2.8
   N-Acetyl-L-glutamate + ATP -> n-acetylglutamyl-phosphate + ADP  (cytosol_0)
   Genes: unknown gene

169. N Acetyl L glutamate 5 semialdehyde NADP 5 oxidoreductase, EC 1.2.1.38
   NADP + 2-Acetamido-5-oxopentanoate + Phosphate <-> n-acetylglutamyl-phosphate + NADPH + H+  (cytosol_0)
   Genes: unknown gene

170. membrane alanyl aminopeptidase, EC 3.4.13.3
   Cys-Gly + H2O -> Glycine + L-Cysteine  (cytosol_0)
   Genes: unknown gene

171. L Threonine acetaldehyde lyase, EC 4.1.2.5
   L-Threonine <-> Acetaldehyde + Glycine  (cytosol_0)
   Genes: unknown gene

172. 5 Phospho D ribosylamine glycine ligase ADP forming, EC 6.3.4.13
   Glycine + ATP + 5-Phosphoribosylamine <-> GAR + ADP + H+ + Phosphate  (cytosol_0)
   Genes: unknown gene

173. rxn03005, EC 2.1.2.2
   GAR + H2O + 5-10-Methenyltetrahydrofolate -> N-Formyl-GAR + H+ + Tetrahydrofolate  (cytosol_0)
   Genes: unknown gene

174. 5 Phosphoribosylformylglycinamide L glutamine amido ligase, EC 6.3.5.3
   L-Glutamine + H2O + ATP + N-Formyl-GAR -> L-Glutamate + H+ + Phosphate + 5'-Phosphoribosylformylglycinamidine + ADP  (cytosol_0)
   Genes: unknown gene

175. 2 Formamido N1 5 phosphoribosylacetamidine cyclo ligase, EC 6.3.3.1
   ATP + 5'-Phosphoribosylformylglycinamidine -> ADP + AIR + 2 H+ + Phosphate  (cytosol_0)
   Genes: unknown gene

176. 1 5 Phospho D ribosyl 5 amino 4 imidazolecarboxylate carboxy lyase, EC 4.1.1.21
   5'-Phosphoribosyl-4-carboxy-5-aminoimidazole + H+ <-> AIR + CO2  (cytosol_0)
   Genes: unknown gene

177. CustomReaction
   2 H2O + 2 AIR -> 2 Toxopyrimidine + 2 Glycolaldehyde + 2 Phosphate + O2  (cytosol_0)
   Genes: unknown gene

178. ATP 4 amino 5 hydroxymethyl 2 methylpyrimidine 5 phosphotransferase, EC 2.7.1.49
   Toxopyrimidine + ATP -> ADP + H+ + 4-Amino-5-phosphomethyl-2-methylpyrimidine  (cytosol_0)
   Genes: unknown gene

179. ATP 4 amino 2 methyl 5 phosphomethylpyrimidine phosphotransferase, EC 2.7.4.7
   ATP + 4-Amino-5-phosphomethyl-2-methylpyrimidine -> ADP + 4-Amino-2-methyl-5-diphosphomethylpyrimidine  (cytosol_0)
   Genes: unknown gene

180. 2 Methyl 4 amino 5 hydroxymethylpyrimidine diphosphate 4 methyl 5, EC 2.5.1.3
   4-Methyl-5--2-phosphoethyl-thiazole + H+ + 4-Amino-2-methyl-5-diphosphomethylpyrimidine -> Thiamine phosphate + PPi  (cytosol_0)
   Genes: unknown gene

181. ATP thiamin phosphate phosphotransferase, EC 2.7.4.16
   ATP + Thiamine phosphate <-> ADP + TPP  (cytosol_0)
   Genes: unknown gene

182. phosphoribosylaminoimidazole carboxylase ATP dependent
   H2O + ATP + AIR + CO2 -> 5'-Phosphoribosyl-4-carboxy-5-aminoimidazole + 2 H+ + Phosphate + ADP  (cytosol_0)
   Genes: unknown gene

183. 1 5 Phosphoribosyl 5 amino 4 carboxyimidazole L aspartate ligase, EC 6.3.2.6
   L-Aspartate + 5'-Phosphoribosyl-4-carboxy-5-aminoimidazole + ATP <-> ADP + SAICAR + H+ + Phosphate  (cytosol_0)
   Genes: unknown gene

184. 1 5 Phosphoribosyl 5 amino 4 N succinocarboxamide imidazole, EC 4.3.2.2
   SAICAR <-> AICAR + Fumarate  (cytosol_0)
   Genes: unknown gene

185. N6 1 2 DicarboxyethylAMP AMP lyase, EC 4.3.2.2
   Adenylosuccinate <-> AMP + Fumarate  (cytosol_0)
   Genes: unknown gene

186. S Malate hydro lyase, EC 4.2.1.2
   L-Malate <-> H2O + Fumarate  (cytosol_0)
   Genes: unknown gene

187. Succinate acceptor oxidoreductase, EC 1.3.99.1
   FAD + Succinate <-> FADH2 + Fumarate  (cytosol_0)
   Genes: unknown gene

188. Fumarate dependent DHORD
   Fumarate + S-Dihydroorotate -> Succinate + Orotate  (cytosol_0)
   Genes: unknown gene

189. Succinyl CoA 3 oxoadipate CoA transferase, EC 2.8.3.6
   Succinyl-CoA + 3-Oxoadipate <-> Succinate + 3-Oxoadipyl-CoA  (cytosol_0)
   Genes: unknown gene

190. Succinyl CoA 3 oxo acid CoA transferase, EC 2.8.3.5
   Succinyl-CoA + Acetoacetate <-> Acetoacetyl-CoA + Succinate  (cytosol_0)
   Genes: unknown gene

191. Succinate CoA ligase ADP forming, EC 6.2.1.4
   CoA + Succinate + ATP <-> ADP + Succinyl-CoA + Phosphate  (cytosol_0)
   Genes: unknown gene

192. Succinyl CoA 2 3 4 5 tetrahydropyridine 2 6 dicarboxylate, EC 2.3.1.117
   H2O + Succinyl-CoA + tetrahydrodipicolinate -> CoA + N-Succinyl-L-2-amino-6-oxopimelate  (cytosol_0)
   Genes: unknown gene

193. Succinyl CoA L homoserine O succinyltransferase, EC 2.3.1.46
   L-Homoserine + Succinyl-CoA -> CoA + O-Succinyl-L-homoserine  (cytosol_0)
   Genes: unknown gene

194. O Succinyl L homoserine succinate lyase adding cysteine, EC 2.5.1.48
   O-Succinyl-L-homoserine + H2S -> Homocysteine + Succinate + H+  (cytosol_0)
   Genes: unknown gene

195. O Succinyl L homoserine succinate lyase adding cysteine, EC 2.5.1.48
   O-Succinyl-L-homoserine + H2O -> 2-Oxobutyrate + NH3 + Succinate + H+  (cytosol_0)
   Genes: unknown gene

196. 1 Aminocyclopropane 1 carboxylate endolyase deaminating, EC 3.5.99.7
   H2O + 1-Aminocyclopropane-1-carboxylate <-> 2-Oxobutyrate + NH3  (cytosol_0)
   Genes: unknown gene

197. L Cystathionine Lysteine lyase deaminating, EC 4.4.1.1
   2-Oxobutyrate + NH3 + L-Cysteine -> H2O + Cystathionine  (cytosol_0)
   Genes: unknown gene